One subsystem of AGORA2 Streptococcus sanguinis SK330, a genome-scale metabolic model of Streptococcus sanguinis SK330, version 2.01: 5 reactions and 6 genes.

1. aconitase (half-reaction A, Citrate hydro-lyase), EC 4.2.1.3
   Citrate <-> cis-Aconitate + H2O  (cytosol)
   Genes: unknown gene and (HMPREF9386_RS06225 or WP_002915663.1)

2. aconitase (half-reaction B, Isocitrate hydro-lyase), EC 4.2.1.3
   cis-Aconitate + H2O <-> Isocitrate  (cytosol)
   Genes: (HMPREF9386_RS06225 or WP_002915663.1) and unknown gene

3. Isocitrate Dehydrogenase (NADP), EC 1.1.1.42
   Isocitrate + NADP+ -> 2-Oxoglutarate + CO2 + NADPH  (cytosol)
   Genes: 888813.3.1090_7.peg

4. Oxaloacetate synthase, reversible, EC 2.3.3.1, 2.3.3.3, 4.1.3.7
   Citrate + CoA + H+ <-> Acetyl-CoA + H2O + Oxaloacetate  (cytosol)
   Genes: 888813.3.1091.peg

5. ITP oxaloacetate carboxy lyase adding ITP phosphoenolpyruvate forming, irreversible
   ITP(3-) + Oxaloacetate -> CO2 + IDP(3-) + Phosphoenolpyruvate  (cytosol)
   Genes: WP_032909717.1 or HMPREF9386_RS08580

Genes: HMPREF9386_RS06225, WP_002915663.1, 888813.3.1090_7.peg, WP_032909717.1, HMPREF9386_RS08580, 888813.3.1091.peg

Subsystem: Citric acid cycle